Pantothenate and CoA biosynthesis in Levilactobacillus brevis
Subsystem of Lactobacillus brevis strain TMW 1.2108 (Tjmoutinho/Lactobacillus), a genome-scale metabolic model of Levilactobacillus brevis. It holds 10 reactions and 5 genes.
The model file names no subsystems; reactions are grouped by the subsystem or pathway that their identifiers have in BiGG, VMH, KEGG or MetaCyc, so a group may be only a fragment of its pathway.

1. ATP:pantothenate 4'-phosphotransferase (rxn12510_c), EC 2.7.1.33
   ATP + PAN ⇌ ADP + H+ + 4-phosphopantothenate  (cytosol)
   Genes: 1580__SBML_DOTwSBML_DOT__peg_._1979 or 1580__SBML_DOTwSBML_DOT__peg_._1979

2. (R)-4'-Phosphopantothenate:L-cysteine ligase (rxn09177_c), EC 6.3.2.5
   CTP + L-Cysteine + 4-phosphopantothenate → PPi + CMP + 2 H+ + (R)-4'-Phosphopantothenoyl-L-cysteine  (cytosol)
   Genes: 1580__SBML_DOTwSBML_DOT__peg_._1170

3. ATP:pantothenate 4'-phosphotransferase (rxn03047_c), EC 2.7.1.33
   ATP + N-Pantothenoylcysteine ⇌ ADP + H+ + (R)-4'-Phosphopantothenoyl-L-cysteine  (cytosol)
   Genes: 1580__SBML_DOTwSBML_DOT__peg_._1979

4. N-[(R)-4'-Phosphopantothenoyl]-L-cysteine carboxy-lyase (rxn02341_c), EC 4.1.1.36
   H+ + (R)-4'-Phosphopantothenoyl-L-cysteine → CO2 + Phosphopantetheine  (cytosol)
   Genes: 1580__SBML_DOTwSBML_DOT__peg_._1170 and 1580__SBML_DOTwSBML_DOT__peg_._1170

5. ATP:pantetheine-4'-phosphate adenylyltransferase (rxn02175_c), EC 2.7.7.3
   ATP + Phosphopantetheine ⇌ PPi + Dephospho-CoA  (cytosol)
   Genes: 1580__SBML_DOTwSBML_DOT__peg_._1549

6. ATP:dephospho-CoA 3'-phosphotransferase (rxn00100_c), EC 2.7.1.24
   ATP + Dephospho-CoA → ADP + CoA + H+  (cytosol)
   Genes: 1580__SBML_DOTwSBML_DOT__peg_._1097

7. ATP:pantothenate 4'-phosphotransferase (rxn02128_c), EC 2.7.1.33, 2.7.1.34
   ATP + Pantetheine ⇌ ADP + H+ + Phosphopantetheine  (cytosol)
   Genes: 1580__SBML_DOTwSBML_DOT__peg_._1979

8. (R)-4'-Phosphopantothenate:L-cysteine ligase (rxn12512_c), EC 6.3.2.5, 6.3.2.51
   ATP + L-Cysteine + 4-phosphopantothenate → PPi + AMP + 2 H+ + (R)-4'-Phosphopantothenoyl-L-cysteine  (cytosol)
   Genes: 1580__SBML_DOTwSBML_DOT__peg_._1170

9. (R)-Pantoate:NADP+ 2-oxidoreductase (rxn01790_c), EC 1.1.1.169
   NADP + Pantoate ⇌ NADPH + H+ + 2-Dehydropantoate  (cytosol)
   Genes: 1580__SBML_DOTwSBML_DOT__peg_._2394 or 1580__SBML_DOTwSBML_DOT__peg_._2394

10. CoA:apo-[acyl-carrier-protein] pantetheinephosphotransferase (rxn06023_c), EC 2.7.8.-, 2.7.8.7
   CoA + apo-ACP → Adenosine 3-5-bisphosphate + ACP  (cytosol)

Genes: 1580__SBML_DOTwSBML_DOT__peg_._1170, 1580__SBML_DOTwSBML_DOT__peg_._1097, 1580__SBML_DOTwSBML_DOT__peg_._1549, 1580__SBML_DOTwSBML_DOT__peg_._1979, 1580__SBML_DOTwSBML_DOT__peg_._2394